One subsystem of AGORA2 Salmonella enterica subsp enterica serovar Agona str 07 O 05, a genome-scale metabolic model of Salmonella enterica subsp enterica serovar Agona str 07 O 05, version 2.01: 15 reactions and 18 genes.

- D-ribulose 5-phosphate(2-) => 3,4-dihydroxy-2-butanone 4-phosphate + Formate + H+ in the cytosol. 3,4-Dihydroxy-2-butanone-4-phosphate synthase (EC 4.1.99.12), encoded by 1265611.3.4382_6.peg.
- 4-(1-D-Ribitylamino)-5-aminouracil + 3,4-dihydroxy-2-butanone 4-phosphate => 6,7-Dimethyl-8-(1-D-ribityl)lumazine + 2 H2O + phosphate in the cytosol. riboflavin synthase (EC 2.5.1.9), encoded by 1265611.3.2280_8.peg.
- 2 6,7-Dimethyl-8-(1-D-ribityl)lumazine => 4-(1-D-Ribitylamino)-5-aminouracil + Riboflavin in the cytosol. riboflavin synthase (EC 2.5.1.9), encoded by 1265611.3.552_10.peg.
- CTP + Riboflavin <=> CDP + FMN + H+ in the cytosol. CTP:riboflavin 5-phosphotransferase, encoded by WP_000706466.1.
- FMN + H2O => phosphate + Riboflavin in the cytosol. Acid Phosphatase (FMN) (EC 3.1.3.2), encoded by WP_000217910.1 or WP_000985574.1.
- ATP + Riboflavin => ADP + FMN + H+ in the cytosol. Riboflavin Kinase (EC 2.7.1.26), encoded by 1265611.3.3887_19_17.peg.
- ATP + FMN + H+ => FAD + Diphosphate in the cytosol. FMN Adenylyltransferase (EC 2.7.7.2), encoded by 1265611.3.3887_19_17.peg.
- 2,5-Diamino-6-(ribosylamino)-4-(3H)-pyrimidinone 5-phosphate + H2O + H+ => 5-Amino-6-(5-phosphoribosylamino)uracil + Ammonium in the cytosol. diaminohydroxyphosphoribosylaminopryrimidine deaminase (25drapp) (EC 3.5.4.26), encoded by 1265611.3.2281_2_5.peg.
- 5-Amino-6-(5-phosphoribosylamino)uracil + H+ + NADPH => 5-Amino-6-(5-phosphoribitylamino)uracil + NADP+ in the cytosol. 5-amino-6-(5-phosphoribosylamino)uracil reductase (EC 1.1.1.193), encoded by 1265611.3.2281_2_5.peg.
- 5-Amino-6-(5-phosphoribitylamino)uracil + H2O => 4-(1-D-Ribitylamino)-5-aminouracil + phosphate in the cytosol. pyrimidine phosphatase (EC 3.1.3.-), encoded by WP_000830109.1.
- 4 Fe2+ + 4 H+ + O2 => 4 Fe3+ + 2 H2O in the cytosol. Ferroxidase (EC 1.16.3.1), encoded by SA07_RS23870.
- GTP + 3 H2O => 2,5-Diamino-6-hydroxy-4-(5-phosphoribosylamino)-pyrimidine + Formate + 2 H+ + Diphosphate in the cytosol. GTP cyclohydrolase II (EC 3.5.4.25), encoded by 1265611.3.2424.peg.
- 2,5-Diamino-6-hydroxy-4-(5-phosphoribosylamino)-pyrimidine + H2O + H+ => 5-Amino-6-(5-phosphoribosylamino)uracil + Ammonium in the cytosol. diaminohydroxyphosphoribosylaminopyrimidine deaminase (EC 3.5.4.26), encoded by SA07_RS17460 and SA07_RS17460.
- ATP + GTP => AMP + Guanosine 3-diphosphate 5-triphosphate + H+ in the cytosol. GTP diphosphokinase (EC 2.7.6.5), encoded by SA07_RS07890 or SA07_RS23165.
- H2O + NMN => phosphate + N-Ribosylnicotinamide in the cytosol. 5-Nucleotidase (dTMP) (EC 3.1.3.35, 3.1.3.5, 3.1.3.89), encoded by (SA07_RS24600 or SA07_RS17080 or SA07_RS22175) or SA07_RS14900.

Subsystem: Vitamin B2 metabolism